Pathway: Metabolic pathways - Vibrio chaetopteri (part 8 of 8)
KEGG pathway vck01100
Organism: Vibrio chaetopteri (Prokaryotes > Bacteria > other Gammaproteobacteria > Vibrio)
Genes are placed on KEGG's reference pathway by orthology. The organism may not use every step.

Further reactions:
- Glutathione disulfide <=> Glutathione. 2 Glutathione + NADP+ <=> Glutathione disulfide + NADPH + H+ (R00115, EC 1.8.1.7). Catalysed by glutathione reductase (NADPH): gorA (PG915_00460).
- Glutathione disulfide <=> Glutathione. Hydrogen peroxide + 2 Glutathione <=> Glutathione disulfide + 2 H2O (R00274, EC 1.11.1.9). Catalysed by glutathione peroxidase: PG915_17710.
- Glutathione disulfide <=> Glutathione. 2 Glutathione + ROOH <=> Glutathione disulfide + H2O + ROH (R12578, EC 1.11.1.27). Catalysed by glutathione-dependent peroxiredoxin: PG915_02295; glutaredoxin/glutathione-dependent peroxiredoxin: PG915_09375.
- Pyridoxal <=> Pyridoxal phosphate. Pyridoxal phosphate + H2O <=> Pyridoxal + Orthophosphate (R00173, EC 3.1.3.74). Catalysed by pyridoxal phosphatase: PG915_19610; sugar-phosphatase / pyridoxal phosphatase: PG915_01330.
- 4-Carboxy-4-hydroxy-2-oxoadipate <=> Oxaloacetate. 4-Carboxy-4-hydroxy-2-oxoadipate <=> Oxaloacetate + Pyruvate (R00350, EC 4.1.3.17). Catalysed by 4-hydroxy-4-methyl-2-oxoglutarate aldolase: PG915_07495.
- 4-Hydroxy-2-oxoglutarate <=> Glyoxylate. 4-Hydroxy-2-oxoglutarate <=> Pyruvate + Glyoxylate (R00470, EC 4.1.3.42). Catalysed by 2-dehydro-3-deoxyphosphogluconate aldolase / (4S)-4-hydroxy-2-oxoglutarate aldolase: PG915_18865, PG915_22865.
- L-Asparagine <=> L-Aspartate. L-Asparagine + H2O <=> L-Aspartate + Ammonia (R00485, EC 3.5.1.1). Catalysed by L-asparaginase: ansA (PG915_05350); L-asparaginase / beta-aspartyl-peptidase: PG915_02460.
- L-Asparagine <=> L-Aspartate. ATP + L-Aspartate + L-Glutamine + H2O <=> AMP + Diphosphate + L-Asparagine + L-Glutamate (R00578, EC 6.3.5.4). Catalysed by asparagine synthase (glutamine-hydrolysing): asnB (PG915_13265), asnB (PG915_24020).
- ITP <=> IDP. ITP + H2O <=> IDP + Orthophosphate (R00719, EC 3.6.1.73). Catalysed by inosine/xanthosine triphosphatase: yjjX (PG915_03540).
- ITP <=> IMP. ITP + H2O <=> IMP + Diphosphate (R00720, EC 3.6.1.66). Catalysed by XTP/dITP diphosphohydrolase: PG915_02680; nucleoside triphosphate diphosphatase: mazG.
- ITP <=> IDP. ATP + IDP <=> ADP + ITP (R00722, EC 2.7.4.6). Catalysed by nucleoside-diphosphate kinase: ndk.
- Ethanol <=> Acetaldehyde. Ethanol + NAD+ <=> Acetaldehyde + NADH + H+ (R00754, EC 1.1.1.1). Catalysed by S-(hydroxymethyl)glutathione dehydrogenase / alcohol dehydrogenase: PG915_04175; acetaldehyde dehydrogenase / alcohol dehydrogenase: adhE; alcohol dehydrogenase: yiaY, PG915_18115, PG915_18510.
- Maltose 6'-phosphate <=> D-Glucose 6-phosphate. H2O + Maltose 6'-phosphate <=> D-Glucose + D-Glucose 6-phosphate (R00838, EC 3.2.1.122). Catalysed by maltose-6'-phosphate glucosidase: PG915_00385, PG915_10610.
- D-Ribose <=> D-Ribose 5-phosphate. ATP + D-Ribose <=> ADP + D-Ribose 5-phosphate (R01051, EC 2.7.1.15). Catalysed by ribokinase: rbsK (PG915_22115).
- ADP-ribose <=> D-Ribose 5-phosphate. ADP-ribose + H2O <=> AMP + D-Ribose 5-phosphate (R01054, EC 3.6.1.13, 3.6.1.-). Catalysed by ADP-ribose diphosphatase: nudF (PG915_02895), PG915_22240; ADP compounds hydrolase: nudE (PG915_16000).
- Butanal <=> Butanoyl-CoA. Butanal + CoA + NAD+ <=> Butanoyl-CoA + NADH + H+ (R01172, EC 1.2.1.10). Catalysed by acetaldehyde dehydrogenase / alcohol dehydrogenase: adhE.
- Butanoylphosphate <=> Butanoyl-CoA. Butanoyl-CoA + Orthophosphate <=> CoA + Butanoylphosphate (R01174, EC 2.3.1.19). Catalysed by phosphate butyryltransferase: PG915_11485, PG915_22470.
- O-Acetyl-L-homoserine <=> L-Homocysteine. O-Acetyl-L-homoserine + Hydrogen sulfide <=> L-Homocysteine + Acetate (R01287, EC 2.5.1.49). Catalysed by O-acetylhomoserine (thiol)-lyase: PG915_17960, PG915_23785.
- 5-Methylcytosine <=> Thymine. 5-Methylcytosine + H2O <=> Thymine + Ammonia (R01411, EC 3.5.4.1). Catalysed by cytosine/creatinine deaminase: PG915_20760.
- 1,4-beta-D-Xylan <=> D-Xylose. D-Xylose + 1,4-beta-D-Xylan <=> 1,4-beta-D-Xylan + H2O (R01433, EC 3.2.1.37). Catalysed by xylan 1,4-beta-xylosidase: PG915_09915, PG915_09930.
- D-Xylonate <=> 2-Dehydro-3-deoxy-D-xylonate. D-Xylonate <=> 2-Dehydro-3-deoxy-D-xylonate + H2O (R02429, EC 4.2.1.82). Catalysed by xylonate dehydratase: PG915_09925.
- 2-Dehydro-3-deoxy-D-xylonate <=> Pyruvate. 2-Dehydro-3-deoxy-D-xylonate <=> Pyruvate + Glycolaldehyde (R01782, EC 4.1.2.28). Catalysed by 2-dehydro-3-deoxy-D-pentonate aldolase: PG915_09940.
- D-Xylose <=> D-Xylulose (R01432, EC 5.3.1.5). Catalysed by xylose isomerase: xylA.
- Cob(I)alamin <=> Cobamide coenzyme. ATP + Cob(I)alamin <=> Triphosphate + Cobamide coenzyme (R01492, EC 2.5.1.17). Catalysed by cob(I)alamin adenosyltransferase: cobO.
- Deoxycytidine <=> dCMP. dCMP + H2O <=> Deoxycytidine + Orthophosphate (R01664, EC 3.1.3.5, 3.1.3.89, 3.1.3.-). Catalysed by 5'-nucleotidase: PG915_23365; 5'/3'-nucleotidase: surE; 5'-deoxynucleotidase: yfbR; pyrimidine 5'-nucleotidase: yjjG; 5'-nucleotidase / UDP-sugar diphosphatase: ushA.
- Butanoylphosphate <=> Butanoic acid. ATP + Butanoic acid <=> ADP + Butanoylphosphate (R01688, EC 2.7.2.7). Catalysed by butyrate kinase: buk (PG915_11480), buk (PG915_22475).
- Pyridoxal <=> Pyridoxamine. Pyridoxamine + H2O + Oxygen <=> Pyridoxal + Ammonia + Hydrogen peroxide (R01710, EC 1.4.3.5). Catalysed by pyridoxamine 5'-phosphate oxidase: pdxH.
- Pyridoxal <=> Pyridoxine. Pyridoxine + Oxygen <=> Pyridoxal + Hydrogen peroxide (R01711, EC 1.4.3.5). Catalysed by pyridoxamine 5'-phosphate oxidase: pdxH.
- (R)-S-Lactoylglutathione <=> (R)-Lactate. (R)-S-Lactoylglutathione + H2O <=> Glutathione + (R)-Lactate (R01736, EC 3.1.2.6). Catalysed by hydroxyacylglutathione hydrolase: PG915_06835, gloB (PG915_12900).
- O-Acetyl-L-homoserine <=> L-Homoserine. Acetyl-CoA + L-Homoserine <=> CoA + O-Acetyl-L-homoserine (R01776, EC 2.3.1.31). Catalysed by homoserine O-succinyltransferase/O-acetyltransferase: metA.
- Quinate <=> 3-Dehydroquinate. Quinate + NAD+ <=> 3-Dehydroquinate + NADH + H+ (R01872, EC 1.1.1.24). Catalysed by quinate/shikimate dehydrogenase (NAD+): PG915_07490.
- D-Glucosamine <=> D-Glucosamine 6-phosphate. ATP + D-Glucosamine <=> ADP + D-Glucosamine 6-phosphate (R01961, EC 2.7.1.8). Catalysed by glucosamine kinase: PG915_14240.
- O-Acetyl-L-homoserine <=> L-Homocysteine. O-Acetyl-L-homoserine + Thiosulfate + Thioredoxin + H+ <=> L-Homocysteine + Sulfite + Thioredoxin disulfide + Acetate (R02026). Catalysed by cystathionine gamma-synthase: PG915_02230; O-acetylhomoserine (thiol)-lyase: PG915_17960, PG915_23785.
- D-Mannitol 1-phosphate <=> D-Fructose 6-phosphate. D-Mannitol 1-phosphate + NAD+ <=> D-Fructose 6-phosphate + NADH + H+ (R00758, EC 1.1.1.17). Catalysed by mannitol-1-phosphate 5-dehydrogenase: PG915_18615.
- Nicotinamide-beta-riboside <=> Nicotinamide. Nicotinamide-beta-riboside + Orthophosphate <=> Nicotinamide + alpha-D-Ribose 1-phosphate (R02294, EC 2.4.2.1). Catalysed by purine-nucleoside phosphorylase: deoD.
- Nicotinamide-beta-riboside <=> Nicotinamide D-ribonucleotide. Nicotinamide D-ribonucleotide + H2O <=> Nicotinamide-beta-riboside + Orthophosphate (R02323, EC 3.1.3.5). Catalysed by 5'-nucleotidase: PG915_23365; 5'/3'-nucleotidase: surE; 5'-nucleotidase / UDP-sugar diphosphatase: ushA.
- Nicotinamide D-ribonucleotide <=> NAD+. NAD+ + H2O <=> AMP + Nicotinamide D-ribonucleotide (R00103, EC 3.6.1.22, 3.6.1.9). Catalysed by NAD+ diphosphatase: nudC; nucleoside triphosphate diphosphatase: mazG.
- Nicotinamide D-ribonucleotide <=> NAD+. ATP + Nicotinamide D-ribonucleotide <=> Diphosphate + NAD+ (R00137, EC 2.7.7.18). Catalysed by nicotinate-nucleotide adenylyltransferase: PG915_17045.
- Nicotinamide D-ribonucleotide <=> Nicotinate D-ribonucleotide. Nicotinamide D-ribonucleotide + H2O <=> Nicotinate D-ribonucleotide + Ammonia (R02322, EC 3.5.1.42). Catalysed by nicotinamide-nucleotide amidase: pncC (PG915_14680).
- L-Rhamnose <=> L-Rhamnulose (R02437, EC 5.3.1.14). Catalysed by L-rhamnose isomerase: PG915_18550.
- L-Rhamnulose <=> L-Rhamnulose 1-phosphate. ATP + L-Rhamnulose <=> ADP + L-Rhamnulose 1-phosphate (R03014, EC 2.7.1.5). Catalysed by rhamnulokinase: rhaB.
- L-Rhamnulose 1-phosphate <=> Glycerone phosphate. L-Rhamnulose 1-phosphate <=> Glycerone phosphate + (S)-Lactaldehyde (R02263, EC 4.1.2.19). Catalysed by rhamnulose-1-phosphate aldolase: rhaD.
- Deoxycytidine <=> Deoxyuridine. Deoxycytidine + H2O <=> Deoxyuridine + Ammonia (R02485, EC 3.5.4.5). Catalysed by cytidine deaminase: cdd.
- Deoxyuridine <=> dUMP. ATP + Deoxyuridine <=> ADP + dUMP (R02099, EC 2.7.1.21). Catalysed by thymidine kinase: PG915_06510.
- Deoxyuridine <=> dUMP. dUMP + H2O <=> Deoxyuridine + Orthophosphate (R02102, EC 3.1.3.5, 3.1.3.89, 3.1.3.-). Catalysed by 5'-nucleotidase: PG915_23365; 5'/3'-nucleotidase: surE; 5'-deoxynucleotidase: yfbR; pyrimidine 5'-nucleotidase: yjjG; 5'-nucleotidase / UDP-sugar diphosphatase: ushA.
- Deoxyuridine <=> Uracil. Deoxyuridine + Orthophosphate <=> Uracil + 2-Deoxy-D-ribose 1-phosphate (R02484, EC 2.4.2.3, 2.4.2.4, 2.4.2.1). Catalysed by uridine phosphorylase: udp; thymidine phosphorylase: deoA; purine-nucleoside phosphorylase: deoD.
- (R)-S-Lactoylglutathione <=> Methylglyoxal. (R)-S-Lactoylglutathione <=> Glutathione + Methylglyoxal (R02530, EC 4.4.1.5). Catalysed by lactoylglutathione lyase: gloA (PG915_11665), gloA (PG915_21400).
- Mannitol <=> D-Mannitol 1-phosphate. Protein N(pi)-phospho-L-histidine + Mannitol <=> Protein histidine + D-Mannitol 1-phosphate (R02704, EC 2.7.1.197). Catalysed by mannitol PTS system EIICBA or EIICB component: PG915_18620.
- beta-D-Fructose 6-phosphate <=> alpha-D-Glucose 6-phosphate. alpha-D-Glucose 6-phosphate <=> beta-D-Fructose 6-phosphate (R02740, EC 5.3.1.9). Catalysed by glucose-6-phosphate isomerase: pgi; glucose-6-phosphate isomerase, archaeal: PG915_18200.
- 2-Deoxy-D-ribose 1-phosphate <=> 2-Deoxy-D-ribose 5-phosphate (R02749, EC 5.4.2.7). Catalysed by phosphopentomutase: PG915_13340.
- 2-Deoxy-D-ribose 5-phosphate <=> D-Glyceraldehyde 3-phosphate. 2-Deoxy-D-ribose 5-phosphate <=> D-Glyceraldehyde 3-phosphate + Acetaldehyde (R01066, EC 4.1.2.4). Catalysed by deoxyribose-phosphate aldolase: deoC (PG915_13350).
- 2-Deoxy-D-ribose 5-phosphate <=> Deoxyribose. 2-Deoxy-D-ribose 5-phosphate + ADP <=> Deoxyribose + ATP (R02750, EC 2.7.1.15). Catalysed by ribokinase: rbsK.
- 3-Oxoacyl-[acyl-carrier protein] <=> (3R)-3-Hydroxyacyl-[acyl-carrier protein]. (3R)-3-Hydroxyacyl-[acyl-carrier protein] + NADP+ <=> 3-Oxoacyl-[acyl-carrier protein] + NADPH + H+ (R02767, EC 1.1.1.100). Catalysed by 3-oxoacyl-[acyl-carrier protein] reductase: fabG, PG915_22420.
- (3R)-3-Hydroxyacyl-[acyl-carrier protein] <=> trans-2,3-Dehydroacyl-[acyl-carrier protein]. (3R)-3-Hydroxyacyl-[acyl-carrier protein] <=> trans-2,3-Dehydroacyl-[acyl-carrier protein] + H2O (R10208, EC 4.2.1.59). Catalysed by 3-hydroxyacyl-[acyl-carrier protein] dehydratase / trans-2-decenoyl-[acyl-carrier protein] isomerase: fabA; 3-hydroxyacyl-[acyl-carrier-protein] dehydratase: fabZ.
- UDP-N-acetylmuramoyl-L-alanine <=> UDP-N-acetylmuramoyl-L-alanyl-D-glutamate. ATP + UDP-N-acetylmuramoyl-L-alanine + D-Glutamate <=> ADP + Orthophosphate + UDP-N-acetylmuramoyl-L-alanyl-D-glutamate (R02783, EC 6.3.2.9). Catalysed by UDP-N-acetylmuramoylalanine--D-glutamate ligase: murD (PG915_03280).
- UDP-N-acetylmuramoyl-L-alanyl-gamma-D-glutamyl-L-lysine <=> UDPMurNAc(oyl-L-Ala-D-gamma-Glu-L-Lys-D-Ala-D-Ala). ATP + UDP-N-acetylmuramoyl-L-alanyl-gamma-D-glutamyl-L-lysine + D-Alanyl-D-alanine <=> ADP + Orthophosphate + UDPMurNAc(oyl-L-Ala-D-gamma-Glu-L-Lys-D-Ala-D-Ala) (R04573, EC 6.3.2.10). Catalysed by UDP-N-acetylmuramoyl-tripeptide--D-alanyl-D-alanine ligase: murF.
- UDPMurNAc(oyl-L-Ala-D-gamma-Glu-L-Lys-D-Ala-D-Ala) <=> MurAc(oyl-L-Ala-D-gamma-Glu-L-Lys-D-Ala-D-Ala)-diphospho-undecaprenol. UDPMurNAc(oyl-L-Ala-D-gamma-Glu-L-Lys-D-Ala-D-Ala) + di-trans,poly-cis-Undecaprenyl phosphate <=> UMP + MurAc(oyl-L-Ala-D-gamma-Glu-L-Lys-D-Ala-D-Ala)-diphospho-undecaprenol (R05629, EC 2.7.8.13). Catalysed by phospho-N-acetylmuramoyl-pentapeptide-transferase: mraY.
- MurAc(oyl-L-Ala-D-gamma-Glu-L-Lys-D-Ala-D-Ala)-diphospho-undecaprenol <=> Undecaprenyl-diphospho-N-acetylmuramoyl-(N-acetylglucosamine)-L-alanyl-gamma-D-glutamyl-L-lysyl-D-alanyl-D-alanine. MurAc(oyl-L-Ala-D-gamma-Glu-L-Lys-D-Ala-D-Ala)-diphospho-undecaprenol + UDP-N-acetyl-alpha-D-glucosamine <=> Undecaprenyl-diphospho-N-acetylmuramoyl-(N-acetylglucosamine)-L-alanyl-gamma-D-glutamyl-L-lysyl-D-alanyl-D-alanine + UDP (R05662, EC 2.4.1.227). Catalysed by UDP-N-acetylglucosamine--N-acetylmuramyl-(pentapeptide) pyrophosphoryl-undecaprenol N-acetylglucosamine transferase: murG.
- XTP <=> Xanthosine 5'-phosphate. XTP + H2O <=> Xanthosine 5'-phosphate + Diphosphate (R02720, EC 3.6.1.66). Catalysed by XTP/dITP diphosphohydrolase: PG915_02680.
- Pantetheine <=> Pantetheine 4'-phosphate. ATP + Pantetheine <=> ADP + Pantetheine 4'-phosphate (R02971, EC 2.7.1.33). Catalysed by type I pantothenate kinase: coaA.
- N-Formyl-L-aspartate <=> L-Aspartate. N-Formyl-L-aspartate + H2O <=> Formate + L-Aspartate (R00526, EC 3.5.1.15). Catalysed by aspartoacylase: PG915_05850.
- UDP-N-acetylmuramoyl-L-alanine <=> UDP-N-acetylmuramate. ATP + UDP-N-acetylmuramate + L-Alanine <=> ADP + Orthophosphate + UDP-N-acetylmuramoyl-L-alanine (R03193, EC 6.3.2.8). Catalysed by UDP-N-acetylmuramate--alanine ligase: murC (PG915_03295).
- O-Acetyl-L-homoserine <=> L-Cystathionine. O-Acetyl-L-homoserine + L-Cysteine <=> L-Cystathionine + Acetate (R03217, EC 2.5.1.48). Catalysed by cystathionine gamma-synthase: PG915_02230.
- 3-Carboxy-cis,cis-muconate <=> 3,4-Dihydroxybenzoate. 3,4-Dihydroxybenzoate + Oxygen <=> 3-Carboxy-cis,cis-muconate (R01631, EC 1.13.11.3). Catalysed by protocatechuate 3,4-dioxygenase, beta subunit: PG915_22180.
- 2',3'-Cyclic AMP <=> 3'-AMP. 2',3'-Cyclic AMP + H2O <=> 3'-AMP (R03537, EC 3.1.4.16). Catalysed by 2',3'-cyclic-nucleotide 2'-phosphodiesterase / 3'-nucleotidase: cpdB (PG915_15215).
- 3'-AMP <=> Adenosine. 3'-AMP + H2O <=> Adenosine + Orthophosphate (R01562, EC 3.1.3.6). Catalysed by 2',3'-cyclic-nucleotide 2'-phosphodiesterase / 3'-nucleotidase: cpdB; 5'/3'-nucleotidase: surE.
- 2',3'-Cyclic UMP <=> 3'-UMP. 2',3'-Cyclic UMP + H2O <=> 3'-UMP (R03538, EC 3.1.4.16). Catalysed by 2',3'-cyclic-nucleotide 2'-phosphodiesterase / 3'-nucleotidase: cpdB.
- 3'-UMP <=> Uridine. 3'-UMP + H2O <=> Uridine + Orthophosphate (R01877, EC 3.1.3.6). Catalysed by 2',3'-cyclic-nucleotide 2'-phosphodiesterase / 3'-nucleotidase: cpdB; 5'/3'-nucleotidase: surE.
- Carbamate <=> Carbamoyl phosphate. ATP + Carbamate <=> ADP + Carbamoyl phosphate (R01395, EC 2.7.2.2, 6.3.5.5). Catalysed by carbamate kinase: arcC; carbamoyl-phosphate synthase large subunit: carB; carbamoyl-phosphate synthase small subunit: carA.
- D-Allulose 6-phosphate <=> D-Fructose 6-phosphate (R09031, EC 5.1.3.-). Catalysed by D-allulose-6-phosphate 3-epimerase: alsE (PG915_01630).
- Glutaminyl-tRNA <=> L-Glutamine. ATP + L-Glutamine + tRNA(Gln) <=> AMP + Diphosphate + Glutaminyl-tRNA (R03652, EC 6.1.1.18). Catalysed by glutaminyl-tRNA synthetase: glnS (PG915_13235).
- Phylloquinone <=> Phylloquinol. Phylloquinone + NADH + H+ <=> Phylloquinol + NAD+ (R03816, EC 1.6.5.2). Catalysed by NAD(P)H dehydrogenase (quinone): PG915_22195; NAD(P)H dehydrogenase (quinone): wrbA.
- Glutaminyl-tRNA <=> L-Glutamyl-tRNA(Gln). Glutaminyl-tRNA + L-Glutamate + Orthophosphate + ADP <=> L-Glutamyl-tRNA(Gln) + L-Glutamine + ATP + H2O (R03905, EC 6.3.5.7). Catalysed by aspartyl-tRNA(Asn)/glutamyl-tRNA(Gln) amidotransferase subunit A: PG915_20635.
- 2',3'-Cyclic CMP <=> 3'-CMP. 2',3'-Cyclic CMP + H2O <=> 3'-CMP (R03929, EC 3.1.4.16). Catalysed by 2',3'-cyclic-nucleotide 2'-phosphodiesterase / 3'-nucleotidase: cpdB.
- 3'-CMP <=> Cytidine. 3'-CMP + H2O <=> Cytidine + Orthophosphate (R02370, EC 3.1.3.6). Catalysed by 2',3'-cyclic-nucleotide 2'-phosphodiesterase / 3'-nucleotidase: cpdB; 5'/3'-nucleotidase: surE.
- 3-Hydroxyisovaleryl-CoA <=> 3-Methylcrotonyl-CoA. 3-Hydroxyisovaleryl-CoA <=> 3-Methylcrotonyl-CoA + H2O (R04137, EC 4.2.1.17). Catalysed by 3-hydroxyacyl-CoA dehydrogenase / enoyl-CoA hydratase / 3-hydroxybutyryl-CoA epimerase: fadJ; 3-hydroxyacyl-CoA dehydrogenase / enoyl-CoA hydratase / 3-hydroxybutyryl-CoA epimerase / enoyl-CoA isomerase: fadB.
- 2-Aminoethylphosphonate <=> Phosphonoacetaldehyde. 2-Aminoethylphosphonate + Pyruvate <=> Phosphonoacetaldehyde + L-Alanine (R04152, EC 2.6.1.37). Catalysed by 2-aminoethylphosphonate-pyruvate transaminase: phnW (PG915_17450).
- Globoside <=> alpha-D-Galactosyl-(1->4)-beta-D-galactosyl-(1->4)-beta-D-glucosyl-(1<->1)-ceramide. alpha-D-Galactosyl-(1->4)-beta-D-galactosyl-(1->4)-beta-D-glucosyl-(1<->1)-ceramide + N-Acetyl-D-galactosamine <=> Globoside + H2O (R04184, EC 3.2.1.52). Catalysed by hexosaminidase: PG915_12980, PG915_14245, PG915_18370, PG915_21025.
- alpha-D-Galactosyl-(1->4)-beta-D-galactosyl-(1->4)-beta-D-glucosyl-(1<->1)-ceramide <=> Lactosylceramide. alpha-D-Galactosyl-(1->4)-beta-D-galactosyl-(1->4)-beta-D-glucosyl-(1<->1)-ceramide + H2O <=> D-Galactose + Lactosylceramide (R03618, EC 3.2.1.22). Catalysed by alpha-galactosidase: PG915_06570, PG915_19930.
- (2S,3S)-3-Hydroxy-2-methylbutanoyl-CoA <=> 2-Methylacetoacetyl-CoA. (2S,3S)-3-Hydroxy-2-methylbutanoyl-CoA + NAD+ <=> 2-Methylacetoacetyl-CoA + NADH + H+ (R04203, EC 1.1.1.35). Catalysed by 3-hydroxyacyl-CoA dehydrogenase / enoyl-CoA hydratase / 3-hydroxybutyryl-CoA epimerase: fadJ; 3-hydroxyacyl-CoA dehydrogenase / enoyl-CoA hydratase / 3-hydroxybutyryl-CoA epimerase / enoyl-CoA isomerase: fadB.
- (2S,3S)-3-Hydroxy-2-methylbutanoyl-CoA <=> 2-Methylbut-2-enoyl-CoA. (2S,3S)-3-Hydroxy-2-methylbutanoyl-CoA <=> 2-Methylbut-2-enoyl-CoA + H2O (R04204, EC 4.2.1.17). Catalysed by 3-hydroxyacyl-CoA dehydrogenase / enoyl-CoA hydratase / 3-hydroxybutyryl-CoA epimerase: fadJ; 3-hydroxyacyl-CoA dehydrogenase / enoyl-CoA hydratase / 3-hydroxybutyryl-CoA epimerase / enoyl-CoA isomerase: fadB.
- 2-Hydroxy-2-hydropyrone-4,6-dicarboxylate <=> 2-Pyrone-4,6-dicarboxylate. 2-Hydroxy-2-hydropyrone-4,6-dicarboxylate + NAD+ <=> 2-Pyrone-4,6-dicarboxylate + NADH + H+ (R04278, EC 1.1.1.312). Catalysed by 2-hydroxy-4-carboxymuconate semialdehyde hemiacetal dehydrogenase: PG915_07540.
- 2-Pyrone-4,6-dicarboxylate <=> (1E)-4-Oxobut-1-ene-1,2,4-tricarboxylate. 2-Pyrone-4,6-dicarboxylate + H2O <=> (1E)-4-Oxobut-1-ene-1,2,4-tricarboxylate (R04277, EC 3.1.1.57). Catalysed by 2-pyrone-4,6-dicarboxylate lactonase: PG915_07505.
- (1E)-4-Oxobut-1-ene-1,2,4-tricarboxylate <=> (1E,3E)-4-Hydroxybuta-1,3-diene-1,2,4-tricarboxylate (R07839, EC 5.3.2.8). Catalysed by 4-oxalomesaconate tautomerase: PG915_07500.
- 2-Hydroxy-2-hydropyrone-4,6-dicarboxylate <=> 2-Pyrone-4,6-dicarboxylate. 2-Hydroxy-2-hydropyrone-4,6-dicarboxylate + NADP+ <=> 2-Pyrone-4,6-dicarboxylate + NADPH + H+ (R04279, EC 1.1.1.312). Catalysed by 2-hydroxy-4-carboxymuconate semialdehyde hemiacetal dehydrogenase: PG915_07540.
- 4-Carboxy-4-hydroxy-2-oxoadipate <=> (1E)-4-Oxobut-1-ene-1,2,4-tricarboxylate. 4-Carboxy-4-hydroxy-2-oxoadipate <=> (1E)-4-Oxobut-1-ene-1,2,4-tricarboxylate + H2O (R04478, EC 4.2.1.83). Catalysed by 4-oxalomesaconate hydratase: PG915_07530.
- N-Acetyl-D-galactosaminyl-(N-acetylneuraminyl)-D-galactosyl-D-glucosylceramide <=> GM3. N-Acetyl-D-galactosaminyl-(N-acetylneuraminyl)-D-galactosyl-D-glucosylceramide + H2O <=> GM3 + N-Acetyl-D-galactosamine (R04586, EC 3.2.1.52). Catalysed by hexosaminidase: PG915_12980, PG915_14245, PG915_18370, PG915_21025.
- L-Selenocysteine <=> L-Selenocystathionine. O-Phosphorylhomoserine + L-Selenocysteine <=> L-Selenocystathionine + Orthophosphate (R04944, EC 2.5.1.48). Catalysed by cystathionine gamma-synthase: PG915_02230.
- L-Selenocystathionine <=> Selenohomocysteine. L-Selenocystathionine + H2O <=> Selenohomocysteine + Ammonia + Pyruvate (R04941, EC 4.4.1.13). Catalysed by cysteine-S-conjugate beta-lyase: PG915_07045; cysteine-S-conjugate beta-lyase: PG915_17325.
- Selenohomocysteine <=> L-Selenomethionine. Selenohomocysteine + 5-Methyltetrahydropteroyltri-L-glutamate <=> L-Selenomethionine + Tetrahydropteroyltri-L-glutamate (R09365, EC 2.1.1.13, 2.1.1.14). Catalysed by 5-methyltetrahydrofolate--homocysteine methyltransferase: metH; 5-methyltetrahydropteroyltriglutamate--homocysteine methyltransferase: PG915_10235, metE.
- L-Selenomethionine <=> Selenomethionyl-tRNA(Met). ATP + L-Selenomethionine + tRNA(Met) <=> AMP + Diphosphate + Selenomethionyl-tRNA(Met) (R04773, EC 6.1.1.10). Catalysed by methionyl-tRNA synthetase: metG (PG915_05215).
- L-Selenocysteine <=> L-Selenocystathionine. O-Succinyl-L-homoserine + L-Selenocysteine <=> L-Selenocystathionine + Succinate (R04946, EC 2.5.1.48). Catalysed by cystathionine gamma-synthase: PG915_02230.
- GA2 <=> Lactosylceramide. GA2 + H2O <=> Lactosylceramide + N-Acetyl-D-galactosamine (R03492, EC 3.2.1.52). Catalysed by hexosaminidase: PG915_12980, PG915_14245, PG915_18370, PG915_21025.
- 2',3'-Cyclic GMP <=> Guanosine 3'-phosphate. 2',3'-Cyclic GMP + H2O <=> Guanosine 3'-phosphate (R05135, EC 3.1.4.16). Catalysed by 2',3'-cyclic-nucleotide 2'-phosphodiesterase / 3'-nucleotidase: cpdB.
- Guanosine 3'-phosphate <=> Guanosine. Guanosine 3'-phosphate + H2O <=> Guanosine + Orthophosphate (R02148, EC 3.1.3.6). Catalysed by 2',3'-cyclic-nucleotide 2'-phosphodiesterase / 3'-nucleotidase: cpdB; 5'/3'-nucleotidase: surE.
- trans-3-Chloroallyl aldehyde <=> trans-3-Chloro-2-propene-1-ol. trans-3-Chloro-2-propene-1-ol + NAD+ <=> trans-3-Chloroallyl aldehyde + NADH + H+ (R05233, EC 1.1.1.1). Catalysed by S-(hydroxymethyl)glutathione dehydrogenase / alcohol dehydrogenase: PG915_04175; acetaldehyde dehydrogenase / alcohol dehydrogenase: adhE; alcohol dehydrogenase: yiaY, PG915_18115, PG915_18510.
- cis-3-Chloroallyl aldehyde <=> cis-3-Chloro-2-propene-1-ol. cis-3-Chloro-2-propene-1-ol + NAD+ <=> cis-3-Chloroallyl aldehyde + NADH + H+ (R05234, EC 1.1.1.1). Catalysed by S-(hydroxymethyl)glutathione dehydrogenase / alcohol dehydrogenase: PG915_04175; acetaldehyde dehydrogenase / alcohol dehydrogenase: adhE; alcohol dehydrogenase: yiaY, PG915_18115, PG915_18510.
- Reduced riboflavin <=> Riboflavin. Reduced riboflavin + NADP+ <=> Riboflavin + NADPH + H+ (R05707, EC 1.5.1.41). Catalysed by NAD(P)H-flavin reductase: fre.
- L-Allothreonine <=> Glycine. L-Allothreonine <=> Glycine + Acetaldehyde (R06171, EC 4.1.2.48). Catalysed by threonine aldolase: ltaE.
- Reduced riboflavin <=> Riboflavin. Reduced riboflavin + NAD+ <=> Riboflavin + NADH + H+ (R09750, EC 1.5.1.41). Catalysed by NAD(P)H-flavin reductase: fre.
- Linamarin <=> Acetone cyanohydrin. Linamarin + H2O <=> Acetone cyanohydrin + beta-D-Glucose (R10040, EC 3.2.1.21). Catalysed by beta-glucosidase: PG915_10700, PG915_21680; beta-glucosidase: PG915_10025.
- Maltose 6'-phosphate <=> Maltose. Maltose 6'-phosphate + H2O <=> Maltose + Orthophosphate (R10486, EC 3.1.3.90). Catalysed by maltose 6'-phosphate phosphatase: PG915_05335.
- (S)-2-Aminobutanoate <=> 2-Oxobutanoate. (S)-2-Aminobutanoate + 2-Oxoglutarate <=> 2-Oxobutanoate + L-Glutamate (R10991, EC 2.6.1.42). Catalysed by branched-chain amino acid aminotransferase: PG915_00875.
- (S)-2-Aminobutanoate <=> gamma-L-Glutamyl-L-2-aminobutyrate. ATP + L-Glutamate + (S)-2-Aminobutanoate <=> ADP + Orthophosphate + gamma-L-Glutamyl-L-2-aminobutyrate (R10993, EC 6.3.2.2). Catalysed by glutamate---cysteine ligase: gshA.
- gamma-L-Glutamyl-L-2-aminobutyrate <=> Ophthalmate. ATP + gamma-L-Glutamyl-L-2-aminobutyrate + Glycine <=> ADP + Orthophosphate + Ophthalmate (R10994, EC 6.3.2.3). Catalysed by glutathione synthase: gshB.
- Isomaltose <=> D-Glucose. Isomaltose + H2O <=> alpha-D-Glucose + D-Glucose (R01718, EC 3.2.1.10). Catalysed by oligo-1,6-glucosidase: PG915_21275, PG915_21480.
- H. pylori KDO2-lipid IVA <=> Stearoyl-KDO2-lipid IVA. Octadecanoyl-[acyl-carrier protein] + H. pylori KDO2-lipid IVA <=> Stearoyl-KDO2-lipid IVA + Acyl-carrier protein (R12193, EC 2.3.1.-). Catalysed by Kdo2-lipid IVA lauroyltransferase/acyltransferase: PG915_15810.
- Acyl-[acyl-carrier protein] <=> Acyl phosphate. Acyl-[acyl-carrier protein] + Orthophosphate <=> Acyl phosphate + Acyl-carrier protein (R12240, EC 2.3.1.274). Catalysed by phosphate acyltransferase: plsX (PG915_11375).
- Daidzin <=> Daidzein. Daidzin + H2O <=> Daidzein + beta-D-Glucose (R13051, EC 3.2.1.21). Catalysed by beta-glucosidase: PG915_10700, PG915_21680; beta-glucosidase: PG915_10025.
- Acyl-[acyl-carrier protein] + Malonyl-[acyl-carrier protein] <=> 3-Oxoacyl-[acyl-carrier protein] + CO2 + Acyl-carrier protein (R02768, EC 2.3.1.179, 2.3.1.41). Catalysed by 3-oxoacyl-[acyl-carrier-protein] synthase I: fabB; 3-oxoacyl-[acyl-carrier-protein] synthase II: fabF.

Other genes on the map:
- ccoN (PG915_08730): (GenBank) cytochrome-c oxidase, cbb3-type subunit I [K00404; EC 7.1.1.9]
- ccoN (PG915_17585): (GenBank) cytochrome-c oxidase, cbb3-type subunit I [K00404; EC 7.1.1.9]
- ccoO (PG915_08735): (GenBank) cytochrome-c oxidase, cbb3-type subunit II [K00405]
- PG915_17580: cbb3-type cytochrome c oxidase subunit II [K00405]
- ccoP (PG915_08745): (GenBank) cytochrome-c oxidase, cbb3-type subunit III [K00406]
- PG915_08740: cbb3-type cytochrome oxidase subunit 3 [K00407]
- petA (PG915_02955): (GenBank) ubiquinol-cytochrome c reductase iron-sulfur subunit [K00411; EC 7.1.1.8]
- PG915_02960: cytochrome bc complex cytochrome b subunit [K00412]
- PG915_02965: cytochrome c1 [K00413]
- cydX (PG915_10845): (GenBank) cytochrome bd-I oxidase subunit CydX [K00424; EC 7.1.1.7]
- PG915_10415: acyl-CoA desaturase [K00507; EC 1.14.19.1]
- atpB (PG915_00800): (GenBank) F0F1 ATP synthase subunit [K02108]
- atpF (PG915_00810): (GenBank) F0F1 ATP synthase subunit [K02109]
- atpE (PG915_00805): (GenBank) F0F1 ATP synthase subunit [K02110]
- atpA (PG915_00820): (GenBank) F0F1 ATP synthase subunit alpha [K02111; EC 7.1.2.2, 7.2.2.1]
- atpD (PG915_00830): (GenBank) F0F1 ATP synthase subunit beta [K02112; EC 7.1.2.2, 7.2.2.1]
- atpH (PG915_00815): (GenBank) F0F1 ATP synthase subunit delta [K02113]
- PG915_00835: F0F1 ATP synthase subunit epsilon [K02114]
- atpG (PG915_00825): (GenBank) F0F1 ATP synthase subunit gamma [K02115]
- PG915_20835: cytochrome c oxidase assembly protein [K02258]
- ctaD (PG915_20830): (GenBank) cytochrome c oxidase subunit I [K02274; EC 7.1.1.9]
- coxB (PG915_20825): (GenBank) cytochrome c oxidase subunit II [K02275; EC 7.1.1.9]
- PG915_20840: cytochrome c oxidase subunit 3 [K02276; EC 7.1.1.9]
- nagB (PG915_18155): (GenBank) glucosamine-6-phosphate deaminase [K02564; EC 3.5.99.6]
- waaF (PG915_01815): (GenBank) lipopolysaccharide heptosyltransferase II [K02843; EC 2.4.99.24]
- torC (PG915_06560): (GenBank) pentaheme c-type cytochrome TorC [K03532]
- torD (PG915_06235): (GenBank) molecular chaperone TorD [K03533]
- PG915_03260: penicillin-binding transpeptidase domain-containing protein [K03587; EC 3.4.16.4]
- mtgA (PG915_20930): (GenBank) monofunctional biosynthetic peptidoglycan transglycosylase [K03814; EC 2.4.99.28]
- PG915_11420: NAD(P)/FAD-dependent oxidoreductase [K03885; EC 1.6.5.9]
- mrcB (PG915_03160): (GenBank) penicillin-binding protein 1B [K05365; EC 2.4.99.28, 3.4.16.4]
- PG915_02305: penicillin-binding protein 1A [K05366; EC 2.4.99.28, 3.4.16.4]
- mrdA (PG915_13055): (GenBank) penicillin-binding protein 2 [K05515; EC 3.4.16.4]
- PG915_10160: D-alanyl-D-alanine carboxypeptidase family protein [K07258; EC 3.4.16.4]
- PG915_13070: serine hydrolase [K07258; EC 3.4.16.4]
- dacB (PG915_13550): (GenBank) serine-type D-Ala-D-Ala carboxypeptidase [K07259; EC 3.4.16.4, 3.4.21.-]
- PG915_13435: SCP2 domain-containing protein [K24843]

Modules complete in this genome:
- Valine/isoleucine biosynthesis, pyruvate => valine / 2-oxobutanoate => isoleucine (M00019)
- Serine biosynthesis, glycerate-3P => serine (M00020)
- Cysteine biosynthesis, serine => cysteine (M00021)
- Shikimate pathway, phosphoenolpyruvate + erythrose-4P => chorismate (M00022)
- Tryptophan biosynthesis, chorismate => tryptophan (M00023)
- Phenylalanine biosynthesis, chorismate => phenylpyruvate => phenylalanine (M00024)
- Tyrosine biosynthesis, chorismate => HPP => tyrosine (M00025)
- Riboflavin biosynthesis, plants and bacteria, GTP => riboflavin/FMN/FAD (M00125)
- Fumarate reductase, prokaryotes (M00150)
- C10-C20 isoprenoid biosynthesis, bacteria (M00364)
- Histidine biosynthesis, PRPP => histidine (M00026)
- Ornithine biosynthesis, glutamate => ornithine (M00028)
- Thiamine biosynthesis, prokaryotes, AIR (+ DXP/tyrosine) => TMP/TPP (M00127)
- De novo purine biosynthesis, PRPP + glutamine => IMP (M00048)
- Adenine ribonucleotide biosynthesis, IMP => ADP,ATP (M00049)
- Guanine ribonucleotide biosynthesis, IMP => GDP,GTP (M00050)
- De novo pyrimidine biosynthesis, glutamine (+ PRPP) => UMP (M00051)
- Pyrimidine ribonucleotide biosynthesis, UMP => UDP/UTP,CDP/CTP (M00052)
- Cytochrome c oxidase, cbb3-type (M00156)
- Deoxyribonucleotide biosynthesis, ADP/GDP/CDP/UDP => dATP/dGTP/dCTP/dUTP (M00053)
- beta-Oxidation, acyl-CoA synthesis (M00086)
- KDO2-lipid A biosynthesis, Raetz pathway, LpxL-LpxM type (M00060)
- CMP-KDO biosynthesis, ribulose-5P => CMP-KDO (M00063)
- ADP-LDmanHep biosynthesis, sedoheptulose-7P => ADP-LDmanHep (M00064)
- C1-unit interconversion, prokaryotes (M00140)
- Cytochrome bd ubiquinol oxidase (M00153)
- Tyrosine degradation, tyrosine => homogentisate (M00044)
- Histidine degradation, histidine => N-formiminoglutamate => glutamate (M00045)
- Succinate dehydrogenase, prokaryotes (M00149)
- Citrate cycle, first carbon oxidation, oxaloacetate => 2-oxoglutarate (M00010)
- Citrate cycle, second carbon oxidation, 2-oxoglutarate => oxaloacetate (M00011)
- Glyoxylate cycle (M00012)
- Glycolysis, core module involving three-carbon compounds (M00002)
- Gluconeogenesis, oxaloacetate => fructose-6P (M00003)
- PRPP biosynthesis, ribose-5P => PRPP (M00005)
- NAD biosynthesis, aspartate => quinolinate => NAD (M00115)
- Menaquinone biosynthesis, chorismate (+ polyprenyl-PP) => menaquinol (M00116)
- Ubiquinone biosynthesis, prokaryotes, chorismate (+ polyprenyl-PP) => ubiquinol (M00117)
- Glutathione biosynthesis, glutamate => glutathione (M00118)
- Pentose phosphate pathway, non-oxidative phase, fructose-6P => ribose-5P (M00007)
- Citrate cycle (TCA cycle, Krebs cycle) (M00009)
- Proline biosynthesis, glutamate => proline (M00015)
- Lysine biosynthesis, succinyl-DAP pathway, aspartate => lysine (M00016)
- Methionine biosynthesis, aspartate => homoserine => methionine (M00017)
- Threonine biosynthesis, aspartate => homoserine => threonine (M00018)
- Coenzyme A biosynthesis, pantothenate => CoA (M00120)
- Heme biosynthesis, plants and bacteria, glutamate => heme (M00121)
- Cobalamin biosynthesis, cobyrinate a,c-diamide => cobalamin (M00122)
- Biotin biosynthesis, pimeloyl-ACP/CoA => biotin (M00123)
- Pyridoxal phosphate biosynthesis, erythrose-4P => pyridoxal-P (M00124)
- C5 isoprenoid biosynthesis, non-mevalonate pathway (M00096)
- Assimilatory sulfate reduction, sulfate => H2S (M00176)
- Cytochrome bc1 complex respiratory unit (M00151)
- Cytochrome c oxidase, prokaryotes (M00155)
- Ascorbate degradation, ascorbate => D-xylulose-5P (M00550)
- Betaine biosynthesis, choline => betaine (M00555)
- Glycine cleavage system (M00621)
- Galactose degradation, Leloir pathway, galactose => alpha-D-glucose-1P (M00632)
- Und-P-alpha-L-Ara4N biosynthesis, UDP-Glc => UDP-L-Ara4FN => Und-P-alpha-L-Ara4N (M00761)
- UDP-Gal biosynthesis, Gal => UDP-Gal (M00554)
- Dissimilatory nitrate reduction, nitrate => ammonia (M00530)
- Isoleucine biosynthesis, threonine => 2-oxobutanoate => isoleucine (M00570)
- Galacturonate degradation, bacteria, galacturonate => pyruvate + glyceraldehyde-3P (M00631)
- F-type ATPase, prokaryotes and chloroplasts (M00157)
- Phosphate acetyltransferase-acetate kinase pathway, acetyl-CoA => acetate (M00579)
- Leucine biosynthesis, 2-oxoisovalerate => 2-oxoisocaproate (M00432)
- Fatty acid biosynthesis, initiation (M00082)
- Fatty acid biosynthesis, elongation (M00083)
- CAM (Crassulacean acid metabolism), dark (M00168)
- Pyruvate oxidation, pyruvate => acetyl-CoA (M00307)
- beta-Oxidation (M00087)
- Phosphatidylethanolamine (PE) biosynthesis, PA => PS => PE (M00093)
- Arginine biosynthesis, ornithine => arginine (M00844)
- Glycogen degradation, glycogen => glucose-6P (M00855)
- dTDP-L-Rha biosynthesis, Glc-1P => dTDP-L-Rha (M00793)
- Glycogen biosynthesis, glucose-1P => glycogen/starch (M00854)
- Molybdenum cofactor biosynthesis, GTP => molybdenum cofactor (M00880)
- Proline degradation, proline => glutamate (M00970)
- Guanine ribonucleotide degradation, GMP => Urate (M00959)
- UDP-GlcNAc biosynthesis, prokaryotes, Fru-6P => UDP-GlcNAc (M00909)
- Adenine ribonucleotide degradation, AMP => Urate (M00958)
- Thiamine salvage pathway, HMP/HET => TMP (M00899)
- Ubiquinone biosynthesis, O2-independent, prokaryotes, chorismate (+ polyprenyl-PP) => ubiquinol (M00989)
- UDP-MurNAc biosynthesis, Fru-6P => UDP-MurNAc (M00995)
- Methylcitrate cycle (M00982)
